SRR9220433.asm1 (Gibbons-Lab/2021_microbiome_course_data), a genome-scale metabolic model of an organism or community that the file does not name: subsystems with one or two reactions
The model file names no subsystems; reactions are grouped by the subsystem or pathway that their identifiers have in BiGG, VMH, KEGG or MetaCyc, so a group may be only a fragment of its pathway.

Alternate Carbon
1. 1,3-propanediol dehydrogenase (13PPDH2_1)
   H+ + L-Lactaldehyde + NADPH <-> 1,3-Propanediol + NADP+  (cytosol)
   Genes: k141_102_113
2. Manose epimerase (MANE)
   D-Mannose <-> D-Glucose  (cytosol)
   Genes: k141_92_11

Pantothenate and CoA biosynthesis
1. 2-dehydropantoate formaldehyde-lyase (3-methyl-2-oxobutanoate-forming) (2DHPFALDL), EC 2.1.2.11, 4.1.2.12
   2-Dehydropantoate <-> 3-Methyl-2-oxobutanoate + Formaldehyde  (cytosol)
   Genes: k141_45_158
2. Pantoate---beta-alanine ligase (PBAL), EC 6.3.2.1
   Beta-Alanine + ATP + (R)-Pantoate -> AMP + H+ + (R)-Pantothenate + Diphosphate  (cytosol)
   Genes: k141_45_157

Ubiquinone and other terpenoid-quinone biosynthesis
1. 2 succinyl 6 hydroxy 2 4 cyclohexadiene 1 carboxylate synthase (2S6HCCi), EC 2.2.1.9, 2.5.1.64, 4.1.1.71, 4.1.3.-, 4.2.99.20
   2-Oxoglutarate + H+ + Isochorismate <-> 2-Succinyl-6-hydroxy-2,4-cyclohexadiene-1-carboxylate + CO2 + Pyruvate  (cytosol)
   Genes: k141_112_17
2. R05611 (OPP)
   All-trans-Heptaprenyl diphosphate + Isopentenyl diphosphate -> All-trans-Octaprenyl diphosphate + Diphosphate  (cytosol)
   Genes: k141_77_81

Alanine, aspartate and glutamate metabolism
1. 3-Aminopropanoate 2-oxoglutarate aminotransferase (3A2OA)
   2-Oxoglutarate + Beta-Alanine <-> L-Glutamate + Malonate semialdehyde  (cytosol)
   Genes: k141_102_506 or k141_25_140

Aromatic Compounds Degradation, B Ketoadipate pathway
1. 3-oxoadipate CoA-transferase (3OADPCOAT), EC 2.8.3.6
   3-Oxoadipate + Succinyl-CoA -> 3-Oxoadipyl-CoA + Succinate  (cytosol)
   Genes: k141_34_30 and k141_34_31

Benzoate degradation
1. 3-oxoadipyl-CoA thiolase (3OXCOAT), EC 2.3.1.16, 2.3.1.174
   CoA + 3-Oxoadipyl-CoA -> Acetyl-CoA + Succinyl-CoA  (cytosol)
   Genes: k141_102_326 or k141_73_6

Urea cycle and metabolism of amino groups
1. 4-Aminobutyraldehyde:NAD+ oxidoreductase (4ABUTD), EC 1.2.1.3
   4-Aminobutanal + H2O + NADP+ <-> 4-Aminobutanoate + 2 H+ + NADPH  (cytosol)
   Genes: k141_93_14

PHB byosynthesis
1. Acetoacetyl CoA reductase (AACOAR_syn), EC 1.1.1.36
   Acetoacetyl-CoA + H+ + NADPH <-> (R)-3-Hydroxybutyryl-CoA + NADP+  (cytosol)
   Genes: k141_86_17

Aminosugars metabolism
1. Phosphoacetylglucosamine mutase (ACGAMPM), EC 5.4.2.3
   N-Acetyl-D-glucosamine 6-phosphate <-> N-Acetyl-D-glucosamine 1-phosphate  (cytosol)
   Genes: k141_77_92

Amino acid metabolism: Valine, Leucine and Isoleucine biosynthesis
1. Acetolactate synthase (step 2) (ACLSb)
   2-(alpha-Hydroxyethyl)thiamine diphosphate + Pyruvate -> (S)-2-Acetolactate + Thiamine diphosphate  (cytosol)
   Genes: k141_45_103 or k141_45_104 or k141_45_137

Alternate Carbon, Butanediol Metabolism
1. Acetoin dehydrogenase (ACTD2)
   R Acetoin + CoA + NAD+ -> Acetaldehyde + Acetyl-CoA + H+ + NADH  (cytosol)
   Genes: k141_45_139 or k141_51_27

Vitamins & Cofactor Biosynthesis
1. MNXR85327 (ADOCBIAH), EC 3.5.1.90
   Adenosyl cobinamide + H2O <-> Adenosyl-cobyric acid + 1-Aminopropan-2-ol  (cytosol)

Thiamine metabolism
1. 4 amino 5 hydroxymethyl 2 methylpyrimidine synthetase (AHMMPS)
   5-amino-1-(5-phospho-D-ribosyl)imidazole + 2 H+ -> 4-Amino-5-hydroxymethyl-2-methylpyrimidine + Glycolaldehyde + Phosphate  (cytosol)
   Genes: k141_90_13
2. Thiazole synthesis from xylulose (THZSN_1)
   L-Cysteine + 1-deoxy-D-xylulose + Oxidized ferredoxin + L-Tyrosine -> 4-Hydroxy-benzyl alcohol + 4-Methyl-5-(2-hydroxyethyl)-thiazole + CO2 + Reduced ferredoxin + H2O + 2 H+ + Ammonium + Pyruvate  (cytosol)
   Genes: k141_90_17

Coenzymes and prosthetic groups
1. 4 amino 5 hydroxymethyl 2 methylpyrimidine synthetase (AHMMPS_1)
   5-amino-1-(5-phospho-D-ribosyl)imidazole + H2O -> 4-Amino-5-hydroxymethyl-2-methylpyrimidine + Glycolaldehyde + 0.5 O2 + Phosphate  (cytosol)
   Genes: k141_90_13
2. Biotin synthase (BTS_1), EC 2.8.1.6
   Dethiobiotin + 2 Sulfur -> Biotin + Hydrogen sulfide  (cytosol)
   Genes: k141_51_164

IMP Biosynthesis
1. Phosphoribosylaminoimidazole carboxylase (AIRCr), EC 4.1.1.21
   5-amino-1-(5-phospho-D-ribosyl)imidazole + CO2 <-> 5-amino-1-(5-phospho-D-ribosyl)imidazole-4-carboxylate + H+  (cytosol)
   Genes: k141_58_23 or (k141_58_23 and k141_58_24)

Stickland Reaction
1. Branched-chain-amino-acid transaminase (ILETA2)
   (S)-3-Methyl-2-oxopentanoate + L-Glutamate <-> 2-Oxoglutarate + L-Isoleucine  (cytosol)
   Genes: k141_56_27
2. D-alanine transaminase (ALATA_D), EC 2.6.1.21
   2-Oxoglutarate + D-Alanine <-> D-Glutamate + Pyruvate  (cytosol)
   Genes: k141_112_98 or k141_56_27

Ubiquinone Biosynthesis
1. S-adenosylmethione:2-demthylmenaquinone methyltransferase (menaquinone 8) (AMMQT8)
   2-Demethylmenaquinone 8 + S-Adenosyl-L-methionine + H+ -> S-Adenosyl-L-homocysteine + Menaquinol 8  (cytosol)
   Genes: k141_73_16

beta-Alanine metabolism
1. Nalpha-(beta-alanyl)-L-histidine hydrolase IR (NBAHH_ir)
   L-Carnosine + H2O -> Beta-Alanine + L-Histidine  (cytosol)
   Genes: k141_63_16
2. B alanine pyruvate aminotransferase (APATr), EC 2.6.1.18
   Beta-Alanine + Pyruvate <-> L-Alanine + Malonate semialdehyde  (cytosol)
   Genes: k141_51_163

Cofactor and Prosthetic Group Biosynthesis, Pantothenate and CoA Biosynthesis
1. ATP:pantetheine-4'-phosphate adenylyltransferase (APPAT), EC 2.7.7.3
   ATP + H+ + Pantetheine 4'-phosphate -> Dephospho-CoA + Diphosphate  (cytosol)
   Genes: k141_62_30

Urea cycle/amino group metabolism
1. Arginase (ARGN), EC 3.5.3.1
   L-Arginine + H2O -> Ornithine + Urea  (cytosol)
   Genes: k141_102_211

ARG transport
1. Arginine/ornithine antiporter (ARGORNt7)
   L-Arginine [extracellular space] + Ornithine [cytosol] <-> L-Arginine [cytosol] + Ornithine [extracellular space]
   Genes: k141_42_365

Alternate Carbon and Nitrogen source, Ectoine Metabolism
1. DABA aminotransferase (DABAAT2)
   L-2,4-Diaminobutanoate + 2-Oxoglutarate + H+ <-> L-Aspartate 4-semialdehyde + L-Glutamate  (cytosol)
   Genes: k141_25_140
2. L aspartate semialdehyde dehydrogenase  NADP (ASPSALy)
   L-Aspartate 4-semialdehyde + H2O + NADP+ -> L-Aspartate + 2 H+ + NADPH  (cytosol)
   Genes: k141_102_507

ROS Detoxification
1. Catalase (CAT), EC 1.11.1.21, 1.11.1.6
   2 Hydrogen peroxide -> 2 H2O + O2  (cytosol)
   Genes: k141_42_2 or k141_42_238 or k141_92_77
2. Superoxide dismutase (SPODM), EC 1.15.1.1
   2 H+ + 2 Superoxide anion -> Hydrogen peroxide + O2  (cytosol)
   Genes: k141_42_313 or k141_92_39

Glycerolipid Synthesis
1. CDAPPA HP (CDAPPA_HP), EC 3.6.1.26
   CDP-Diacylglycerol Hp specific + H2O -> CMP + 2 H+ + Phosphatidic acid Hp specific  (cytosol)
   Genes: k141_92_49
2. DASYN HP (DASYN_HP), EC 2.7.7.41
   CTP + H+ + Phosphatidic acid Hp specific <-> CDP-Diacylglycerol Hp specific + Diphosphate  (cytosol)
   Genes: k141_45_197

Other Amino Acid Metabolism
1. Choline dehydrogenase (CHOLD), EC 1.1.1.1
   Choline + NAD+ -> Betaine aldehyde + H+ + NADH  (cytosol)
   Genes: k141_25_74 or k141_93_13 or k141_98_41
2. NH4OH dissociation (NH4OHDs)
   H+ + Ammonium hydroxide <-> H2O + Ammonium  (cytosol)

Carbon metabolism
1. MNXR26399 (COCO2)
   Carbon monoxide + 2 Oxidized ferredoxin + H2O <-> CO2 + 2 Reduced ferredoxin + 2 H+  (cytosol)
   Genes: k141_102_287 and k141_102_289

Sulfite metabolism
1. Cyanide sulfurtransferase (CYANST), EC 2.8.1.1
   Hydrogen cyanide + Thiosulfate -> H+ + Sulfite + Thiocyanate  (cytosol)
   Genes: k141_102_500 or k141_112_259 or k141_27_114 or k141_42_213
2. 3-Mercaptopyruvate:Cyanide Sulfurtransferase (HMR_6515)
   Mercaptopyruvate + Sulfite -> Pyruvate + Thiosulfate  (cytosol)
   Genes: k141_42_213

UTP/CTP de novo Synthesis
1. DHORD3, EC 1.3.3.1
   (S)-Dihydroorotate + Menaquinone 6 -> Menaquinol 6 + Orotate  (cytosol)
   Genes: k141_31_70

Alternate Carbon, Ascorbate and Aldarate Metabolism
1. 2 5 diketo D gluconate reductase (DKGLCNR3)
   2,5-diketo-D-gluconate + H+ + NADPH -> 2-Dehydro-D-gluconate + NADP+  (cytosol)
   Genes: k141_82_32

Methionine Salvage
1. Enolase-phosphatase E1 (ENOPH), EC 3.1.3.77
   2,3-diketo-5-methylthio-1-phosphopentane + H2O -> 1,2-Dihydroxy-5-(methylthio)pent-1-en-3-one + Phosphate  (cytosol)

Methane metabolism
1. Formate dehydrogenase (FDH), EC 1.2.1.2
   Formate + NAD+ -> CO2 + NADH  (cytosol)
   Genes: k141_112_221 or k141_42_382 or k141_49_57 or k141_66_86 or k141_98_40 or (k141_49_57 and k141_92_29) or (k141_92_24 and k141_92_25 and k141_92_26 and k141_92_27)

Photosynthesis
1. Ferredoxin---NADP+ reductase (FNOR), EC 1.18.1.2
   2 Reduced ferredoxin + H+ + NADP+ <-> 2 Oxidized ferredoxin + NADPH  (cytosol)
   Genes: k141_51_25 or (k141_31_68 and k141_51_25)

Cholesterol metabolism
1. Farnesyltranstransferase (FRTT), EC 2.5.1.29
   Farnesyl diphosphate + Isopentenyl diphosphate -> Geranylgeranyl diphosphate + Diphosphate  (cytosol)
   Genes: k141_123_73 or k141_45_195 or k141_77_81

Putative Transporters
1. D-glucarate transport via proton symport, reversible (GLCRt2r)
   D-Glucarate [extracellular space] + H+ [extracellular space] -> D-Glucarate [cytosol] + H+ [cytosol]
   Genes: k141_102_379
2. 4-aminobutyrate/glutamate antiport (GLUABUTt7)
   4-Aminobutanoate [cytosol] + L-Glutamate [extracellular space] <-> 4-Aminobutanoate [extracellular space] + L-Glutamate [cytosol]
   Genes: k141_24_2

Glucan Metabolism
1. Glucan hydrolysis by beta-1,4- and beta-1,3 glucosidase (GLS)
   Beta-1,3/1,4-glucan (Barley, n=4, Glc beta1->3,4 Glc) + 3 H2O -> 4 D-Glucose  (cytosol)
   Genes: k141_34_119
2. Glucan hydrolysis by beta-1,4- and beta-1,3 glucosidase (GLS2)
   Beta-1,3/1,4-glucan (Barley, n=6, Glc beta1->3,4 Glc) + 5 H2O -> 6 D-Glucose  (cytosol)
   Genes: k141_34_119

Calvin cycle/Pentose phosphate pathway
1. Glyoxalase I; Ni-dependent (GLYOX_1), EC 4.4.1.5
   (R)-S-Lactoylglutathione <-> Reduced glutathione + Methylglyoxal  (cytosol)
   Genes: k141_42_318

Hydrogen production
1. Bidirectional [NiFe] Hydrogenase (H2ASE_syn), EC 1.12.1.3, 1.12.1.5
   H+ + NADPH <-> Hydrogen + NADP+  (cytosol)
   Genes: k141_112_33 and k141_31_43

Phenylacetyl-CoA pathway
1. 3-hydroxyadipyl-CoA dehydrogenase (HADPCOADH)
   (3S)-3-Hydroxyadipyl-CoA -> Hydrogen + 3-Oxoadipyl-CoA  (cytosol)
   Genes: k141_102_235

Teichoic acid biosynthesis
1. Trans-hexaprenyltranstransferase (HEXTT), EC 2.5.1.-
   All trans Hexaprenyl diphosphate + Isopentenyl diphosphate -> All-trans-Heptaprenyl diphosphate + Diphosphate  (cytosol)
   Genes: k141_77_81

Tyrosine metabolism
1. 2-hydroxyhepta-2,4-diene-1,7-dioate isomerase (HHDDI)
   2-Hydroxyhepta-2-4-dienedioate <-> 2-Oxohept-3-ene-1,7-dioate  (cytosol)
   Genes: k141_86_125
2. 2-oxo-hept-3-ene-1,7-dioate hydratase (OHEDH), EC 4.2.1.-
   2-Oxohept-3-ene-1,7-dioate + H2O -> 2,4-Dihydroxyhept-2-enedioate  (cytosol)
   Genes: k141_86_121

Transport of unknown mechanism
1. IBTOLt
   Isobutanol [cytosol] -> Isobutanol [extracellular space]
2. Inorganic phosphate exchange, diffusion (PIt)
   Phosphate [cytosol] -> Phosphate [extracellular space]
   Genes: k141_102_134

Citrate cycle (TCA cycle)
1. Isocitrate dehydrogenase (NAD) (ICDHx), EC 1.1.1.286, 1.1.1.41
   Isocitrate + NAD+ <-> 2-Oxoglutarate + CO2 + NADH  (cytosol)
   Genes: k141_74_110

Fatty acid elongation
1. B-ketoacyl synthetase (palmitate, n-C16:0) (KAS8), EC 2.3.1.41, 2.3.1.85
   Acetyl-CoA + 20 H+ + 7 Malonyl CoA + 14 NADPH -> 7 CO2 + 8 CoA + 6 H2O + Hexadecanoate (n-C16:0) + 14 NADP+  (cytosol)
   Genes: (k141_74_65 and k141_74_69) or (k141_25_126 and k141_74_66 and k141_74_67 and k141_74_69) or (k141_42_351 and k141_45_202 and k141_74_65 and k141_74_66 and k141_74_67 and k141_74_69)

Laminarine Metabolism
1. Laminaribiase (LMN2)
   H2O + Laminaribiose -> 2 D-Glucose  (cytosol)
   Genes: k141_34_119

Cofactor and Prosthetic Group Biosynthesis, Terpenoid backbone biosynthesis
1. 2-C-methyl-D-erythritol 4-phosphate cytidylyltransferase (MEPCT_1)
   2-C-methyl-D-erythritol 4-phosphate + CTP + H+ -> 4-(cytidine 5'-diphospho)-2-C-methyl-D-erythritol + Diphosphate  (cytosol)
   Genes: k141_102_423

Cysteine and methionine metabolism
1. METRR
   L-Methionine <-> D-Methionine  (cytosol)
   Genes: k141_30_3

Inositol phosphate metabolism
1. Myo Inositol 1 phosphate synthase (MI1PS), EC 5.5.1.4
   D-Glucose 6-phosphate -> 1D-myo-Inositol 1-phosphate  (cytosol)
   Genes: k141_112_109

1 2 Propanediol Catabolism
1. Methylmalonate-semialdehyde dehydrogenase (propanol) (MMSAD2), EC 1.2.1.87
   CoA + NAD+ + Propanal -> H+ + NADH + Propanoyl-CoA  (cytosol)
   Genes: k141_112_188 or k141_98_2

Inositol Metabolism
1. Methylmalonate-semialdehyde dehydrogenase (malonic semialdehyde) (MMSAD3), EC 1.2.1.18, 1.2.1.27
   CoA + Malonate semialdehyde + NAD+ -> Acetyl-CoA + CO2 + NADH  (cytosol)
   Genes: k141_112_188

Mannitol Metabolism
1. Mannitol dehydrogenase (fructose) (MNLDH2), EC 1.1.1.11, 1.1.1.67
   D-Mannitol + NAD+ -> D-Fructose + H+ + NADH  (cytosol)
   Genes: k141_86_130
2. Mannitol dehydrogenase (MNLDHr), EC 1.1.1.255
   D-Mannitol + NAD+ <-> H+ + D-Mannose + NADH  (cytosol)
   Genes: k141_86_130

Cofactor biosynthesis: Folate biosynthesis
1. 5, 10 methylenetetrahydrofolate reductase NADPH (MTHFR3_1), EC 1.5.1.20
   2 H+ + 5,10-Methylenetetrahydrofolate + NADPH -> 5-Methyltetrahydrofolate + NADP+  (cytosol)
   Genes: k141_66_152

Nitrite metabolism
1. NAR_syn_2
   Reduced ferredoxin + 2 H+ + Nitrate -> Oxidized ferredoxin + H2O + Nitrite  (cytosol)
   Genes: k141_42_382
2. NTRARz
   Nitrate + Reduced thioredoxin -> H2O + Nitrite + Oxidized thioredoxin  (cytosol)
   Genes: k141_32_43

Other
1. Ammomnium proton dissociation (NH3c)
   H+ + Ammonia <-> Ammonium  (cytosol)
   Genes: none (spontaneous)

NO3 transport
1. Nitrate transport, extracellular (NO3t)
   Nitrate [extracellular space] <-> Nitrate [cytosol]
   Genes: k141_86_119

Biomass and maintenance functions
1. Nucleoside-triphosphatase (ATP) (NTP1), EC 3.6.1.15, 3.6.1.3, 3.6.1.5, 3.6.1.8, 3.6.3.1, 3.6.3.10, 3.6.3.11, 3.6.3.12, 3.6.3.14, 3.6.3.15, 3.6.3.16, 3.6.3.17, 3.6.3.18, 3.6.3.19, 3.6.3.2, 3.6.3.20, 3.6.3.21, 3.6.3.22, 3.6.3.23, 3.6.3.24, 3.6.3.25, 3.6.3.26, 3.6.3.27, 3.6.3.28, 3.6.3.29, 3.6.3.3, 3.6.3.30, 3.6.3.31, 3.6.3.32, 3.6.3.33, 3.6.3.34, 3.6.3.35, 3.6.3.36, 3.6.3.37, 3.6.3.38, 3.6.3.39, 3.6.3.4, 3.6.3.40, 3.6.3.41, 3.6.3.42, 3.6.3.43, 3.6.3.44, 3.6.3.46, 3.6.3.47, 3.6.3.48, 3.6.3.49, 3.6.3.5, 3.6.3.50, 3.6.3.51, 3.6.3.52, 3.6.3.53, 3.6.3.54, 3.6.3.6, 3.6.3.7, 3.6.3.8, 3.6.3.9, 3.6.4.1, 3.6.4.10, 3.6.4.11, 3.6.4.12, 3.6.4.13, 3.6.4.2, 3.6.4.3, 3.6.4.4, 3.6.4.5, 3.6.4.6, 3.6.4.7, 3.6.4.8, 3.6.4.9
   ATP + H2O -> ADP + H+ + Phosphate  (cytosol)
   Genes: k141_32_1 or k141_66_2
2. ATP maintenance requirement (ATPM), EC 3.6.1.15, 3.6.1.3, 3.6.1.5
   ATP + H2O -> ADP + H+ + Phosphate  (cytosol)

Tryptophan metabolism
1. ODH2E
   2 Oxoadipate + CoA + NAD+ -> CO2 + Glutaryl-CoA mitochondria + NADH  (cytosol)
   Genes: k141_51_56
2. Tryptophan transaminase (TRPTA), EC 2.6.1.27
   2-Oxoglutarate + L-Tryptophan <-> L-Glutamate + Indolepyruvate  (cytosol)
   Genes: k141_112_115 or k141_112_40 or k141_66_112 or k141_86_103

D-Arginine and D-ornithine metabolism
1. ORNR
   Ornithine -> D-Ornithine  (cytosol)
   Genes: k141_30_3

Porphyrin and chlorophyll metabolism
1. PC2DHG
   Dihydrosirohydrochlorin + NADP+ -> H+ + NADPH + Sirohydrochlorin  (cytosol)
   Genes: k141_27_165

Gluconeogenesis
1. Pyruvate dehydrogenase (lipoamide) (PDHa), EC 1.2.4.1
   H+ + Lipoamide + Pyruvate -> S-Acetyldihydrolipoamide + CO2  (cytosol)
   Genes: k141_45_137 or (k141_45_137 and k141_51_57) or (k141_45_137 and k141_51_57 and k141_98_47)
2. Pyruvate dehydrogenase (dihydrolipoamide) reversible (PDHbr), EC 2.3.1.12, 2.3.1.168
   S-Acetyldihydrolipoamide + CoA <-> Acetyl-CoA + Dihydrolipoamide  (cytosol)
   Genes: k141_45_138 or k141_51_57

Phenylalanine metabolism
1. Phenethylamine oxidase (PEAMNO), EC 1.4.3.21, 1.4.3.22, 1.4.3.4, 1.4.3.6
   H2O + O2 + Phenethylamine -> Hydrogen peroxide + Ammonium + Phenylacetaldehyde  (cytosol)
2. D Amino acid dehydrogenase  phe D (PHET)
   FAD + H2O + D-phenylalanine + 2 H+ -> FADH2 + Ammonium + Phenylpyruvate  (cytosol)
   Genes: k141_25_17

Aromatic Compounds Degradation, Phenylacetyl CoA Catabolom
1. Phenethylamine pqq  oxidoreductase  deaminating (PEAMNO2pp)
   H2O + Phenethylamine + Pyrroloquinoline-quinone -> Ammonium + Phenylacetaldehyde + Reduced pyrroloquinoline-quinone  (periplasm)

Pyruvate metabolism/TCA Reactions
1. Phosphoenolpyruvate carboxylase (PEPC)
   Bicarbonate + Phosphoenolpyruvate -> Oxaloacetate + Phosphate  (cytosol)
   Genes: k141_92_90

Glyoxylate Biosynthesis
1. PHCHGS
   L 1 Pyrroline 3 hydroxy 5 carboxylate + H2O + H+ <-> L 4 Hydroxyglutamate semialdehyde  (cytosol)

Aromatic Compounds Degradation, Homogentisate pathway
1. L Phenylalanine tetrahydrobiopterinoxygen oxidoreductase  Tetrahydromonapterin (PHETHPTOX3)
   O2 + L-Phenylalanine + Tetrahydromonapterin -> Dihydromonapterin + H2O + L-Tyrosine  (cytosol)

Phosphonate and phosphate metabolism
1. PHNO
   H2O + NAD+ + Phosphonate <-> 3 H+ + NADH + Phosphate  (cytosol)
   Genes: k141_66_64 or k141_66_65

CoA Biosynthesis
1. 4'-Phosphopantothenate:L-cysteine ligase (PPNCL3), EC 6.3.2.5
   D-4'-Phosphopantothenate + ATP + L-Cysteine -> N-((R)-4-Phosphopantothenoyl)-L-cysteine + AMP + H+ + Diphosphate  (cytosol)
   Genes: k141_62_35

Amino acid metabolism: Proline and Arginine metabolism
1. Prolyl 4-hydroxylase (PROAKGOX1), EC 1.14.11.2
   2-Oxoglutarate + O2 + L-Proline -> Trans 4 Hydroxy L proline + CO2 + Succinate  (cytosol)

Translation
1. Pseudouridylate synthase (PSUDS)
   Alpha-D-Ribose 5-phosphate + Uracil -> H2O + Pseudouridine 5 phosphate  (cytosol)
   Genes: k141_69_54 or k141_74_60

Vitamin B6 metabolism
1. Pyridoxine oxidase (PYDXNO), EC 1.1.3.12, 1.4.3.5
   O2 + Pyridoxine -> Hydrogen peroxide + Pyridoxal  (cytosol)
   Genes: k141_98_41
2. Pyridoxine:NADP+ 4-oxidoreductase (PYDXOR), EC 1.1.1.65
   H+ + NADPH + Pyridoxal -> NADP+ + Pyridoxine  (cytosol)
   Genes: k141_123_75 or k141_42_200

Raffinose Metabolism
1. Raffinose hydrolyzing enzyme (RAFH), EC 3.2.1.26
   H2O + Raffinose -> D-Fructose + Melibiose  (cytosol)
   Genes: k141_112_99

superoxide radicals degradation
1. Superoxide dismutase (SPODMpp), EC 1.15.1.1
   2 H+ + 2 Superoxide anion -> Hydrogen peroxide + O2  (periplasm)
   Genes: k141_42_323

FUM transport
1. Succinate:fumarate antiporter (SUCFUMt)
   Fumarate [extracellular space] + Succinate [cytosol] <-> Fumarate [cytosol] + Succinate [extracellular space]
   Genes: k141_66_25

Sulfur Cysteine and methionine metabolism
1. Ferredoxin-sulfite reductase (SULR_syn), EC 1.8.7.1
   6 Reduced ferredoxin + 8 H+ + Sulfite -> 6 Oxidized ferredoxin + 3 H2O + Hydrogen sulfide  (cytosol)
   Genes: k141_102_406

Aminosugar metabolism
1. UDP-N-acetyl-D-glucosamine 2-epimerase (Hydrolysis) (UAG2EMA), EC 3.2.1.183, 5.1.3.14, 5.1.3.7
   H2O + UDP-N-acetyl-D-glucosamine <-> N-Acetyl-D-mannosamine + H+ + UDP  (cytosol)
   Genes: k141_56_10 or k141_56_12
2. UDP-N-acetylglucosamine 4-epimerase (UAG4Ei), EC 5.1.3.2, 5.1.3.7
   UDP-N-acetyl-D-glucosamine <-> UDP-N-acetyl-D-galactosamine  (cytosol)
   Genes: k141_51_92 or k141_56_10

UREA CYCLE
1. Urease (UREA), EC 3.5.1.5
   H2O + 2 H+ + Urea -> CO2 + 2 Ammonium  (cytosol)
   Genes: k141_102_444